all_models_refined (auz107/DS_Lab): Coenzyme M Biosynthesis
Organism: Methanosarcina barkeri
6 reactions and 2 genes.

1. phosphosulfolactate synthase
   H+ + Phosphoenolpyruvate + Sulfite => L-sulfolactyl phosphate  (cytosol)

2. _2-phosphosulfolactate phosphatase
   H2O + L-sulfolactyl phosphate => Phosphate + L-sulfolactate  (cytosol)
   Genes: Mbar_A0511

3. sulfopyruvate decarboxylase, EC 4.1.1.79
   3-Sulfopyruvate + H+ => 2-sulfoacetaldehyde + CO2  (cytosol)
   Genes: Mbar_A3542

4. sulfomethyl thiazolidine synthase
   2-sulfoacetaldehyde + L-Cysteine => 2-(sulfomethyl)thiazolidine-4-carboxylic acid + H2O  (cytosol)

5. sulfoethylcysteine synthase
   2-(sulfomethyl)thiazolidine-4-carboxylic acid + H+ + NADH => NAD+ + sulfoethylcysteine  (cytosol)

6. coenzyme M synthase
   H2O + sulfoethylcysteine => coenzyme m + Ammonium + Pyruvate  (cytosol)

Genes: Mbar_A0511, Mbar_A3542